1496.897 (emmamglass/PATHGENN): Starch and sucrose metabolism
Organism: Clostridioides difficile
16 reactions and 37 genes.
The model file names no subsystems; reactions are grouped by the subsystem or pathway that their identifiers have in BiGG, VMH, KEGG or MetaCyc, so a group may be only a fragment of its pathway.
Gene identifiers with a prefix, such as lack:FLP15_11705, appear to be sequence matches in KEGG and can belong to other species.

- Sucrose + Protein N-pros-phosphohistidine ⇌ 6-Phosphosucrose + Protein histidine in the cytosol. R06212 (EC 2.7.1.69), encoded by lack:FLP15_11705 or ljh:LJP_1694c or rum:CK1_30570 or cac:CA_C0423 or arf:AR1Y2_1023 or cdf:CD630_04690.
- H2O + 6-Phosphosucrose ⇌ D-glucose-6-phosphate + D-Fructose in the cytosol. Beta-Fructofuranosidase (EC 3.2.1.26), encoded by cdc:CD196_1725.
- Maltose + Protein N-pros-phosphohistidine ⇌ maltose-6-phosphate + Protein histidine in the cytosol. Protein-N(pai)-phosphohistidine:sugar N(pai)-phosphotransferase (EC 2.7.1.69), encoded by cdf:CD630_25100 or rto:RTO_30100 or cdf:CD630_30270 or cdc:CD196_2357 or cdf:CD630_31030 or cdf:CD630_30300 or pdc:CDIF630_03341 or cdf:CD630_13360 or cdf:CD630_30610.
- H2O + maltose-6-phosphate ⇌ ALPHA-D-GLUCOSE + 6-O-phosphonato-alpha-D-glucopyranose in the cytosol. Maltose-6'-phosphate 6-phosphoglucohydrolase (EC 3.2.1.122), encoded by cdf:CD630_08640 or cdf:CD630_25090 or pdc:CDIF630_01494 or cdf:CD630_30600 or elp:P12B_c3817.
- beta-D-Glucose 1-phosphate + ALPHA-D-GLUCOSE → Phosphate + Maltose in the cytosol. Maltose:phosphate 1-beta-D-glucosyltransferase (EC 2.4.1.8), encoded by cdf:CD630_21880.
- H2O + Maltose ⇌ 2 ALPHA-D-GLUCOSE in the cytosol. maltose glucohydrolase (EC 3.2.1.20), encoded by cdf:CD630_04680 or bif:N288_07385.
- H2O + Sucrose ⇌ FRUCTOSE + ALPHA-D-GLUCOSE in the cytosol. R06088 (EC 3.2.1.20, 3.2.1.26, 3.2.1.48), encoded by cdf:CD630_04680 or cdc:CD196_1725 or bif:N288_07385.
- H2O + Trehalose 6-phosphate ⇌ ALPHA-D-GLUCOSE + 6-O-phosphonato-alpha-D-glucopyranose in the cytosol. Alpha,Alpha-Trehalose-6-Phosphate Phosphoglucohydrolase (EC 3.2.1.122), encoded by cdf:CD630_08640 or cdf:CD630_25090 or pdc:CDIF630_01494 or cdf:CD630_30600 or cdf:CD630_30910 or elp:P12B_c3817.
- beta-D-Glucose 1-phosphate + ALPHA-D-GLUCOSE → Phosphate + TRHL in the cytosol. Alpha,Alpha-Trehalose:Orthophosphate Beta-D-Glucosyltransferase (EC 2.4.1.64), encoded by cdf:CD630_31290.
- TRHL + Protein N-pros-phosphohistidine ⇌ Trehalose 6-phosphate + Protein histidine in the cytosol. rxn11965 (EC 2.7.1.69), encoded by rto:RTO_30100 or cdf:CD630_30270 or cdc:CD196_2357 or cdf:CD630_31030 or pdc:CDIF630_03341 or cpas:Clopa_0496.
- ATP + FRUCTOSE ⇌ ADP + H+ + 6-O-phosphonato-beta-D-fructofuranose in the cytosol. Hexokinase (EC 2.7.1.1, 2.7.1.4), encoded by cdf:CD630_18060.
- D-Glucoside + H2O ⇌ D-Glucose + ROH in the cytosol. D-Glucoside glucohydrolase (EC 3.2.1.21), encoded by now:GBF35_11770 or noa:BKM31_32915.
- CELB + H2O ⇌ 2 beta-D-Glucose in the cytosol. Cellobiose Glucohydrolase (EC 3.2.1.21), encoded by now:GBF35_11770 or noa:BKM31_32915.
- beta-D-Glucose 1-phosphate ⇌ beta-D-Glucose 6-phosphate in the cytosol. beta-D-Glucose 1-phosphate 1,6-phosphomutase (EC 5.4.2.6), encoded by cdc:CD196_2925 or cdf:CD630_21890 or cbe:Cbei_1772.
- ATP + Glucose-1-phosphate → ADPglucose + PPi in the cytosol. Adenosine Diphosphate Glucose Pyrophosphorylase (EC 2.7.7.27), encoded by cdf:CD630_08820 or cdf:CD630_08830.
- Amylose + Glucose-1-phosphate ⇌ Starch + Phosphate in the cytosol. 1,4-alpha-D-Glucan:orthophosphate alpha-D-glucosyltransferase (EC 2.4.1.1), encoded by pdc:CDIF630_01005 or theu:HPC62_18380.